FOLATE-SYN-GS1 in Serinicoccus marinus
Subsystem of Serinicoccus-marinus (paromita98/RECONSTRUCTION-OF-GENOME-SCALE-METABOLIC-MODEL), a genome-scale metabolic model of Serinicoccus marinus. It holds 21 reactions and 1 gene.

reaction | equation | compartment | EC | gene rule | PMID
rxn00299_c0: GTP 7,8-8,9-dihydrolase | H2O + GTP => 2 H+ + Formate + 7,8-Dihydroneopterin 3'-triphosphate | cytosol | 3.5.4.16 | NZ_CP043808_1_421067_421621 | -
rxn03419_c0: formamidopyrimidine nucleoside triphosphate amidohydrolase | H2O + Formamidopyrimidine nucleoside triphosphate <=> H+ + Formate + 2,5-Diaminopyrimidine nucleoside triphosphate | cytosol | 3.5.4.16 | NZ_CP043808_1_421067_421621 | -
rxn03421_c0: 2,5-Diaminopyrimidine nucleoside triphosphate mutase | 2,5-Diaminopyrimidine nucleoside triphosphate <=> 2,5-Diamino-6-(5'-triphosphoryl-3',4'-trihydroxy-2'-oxopentyl)- amino-4-oxopyrimidine | cytosol | 3.5.4.16 | NZ_CP043808_1_421067_421621 | -
rxn03174_c0: 2-Amino-4-hydroxy-6-(erythro-1,2,3-trihydroxypropyl) dihydropteridine triphosphate hydrolase | 2,5-Diamino-6-(5'-triphosphoryl-3',4'-trihydroxy-2'-oxopentyl)- amino-4-oxopyrimidine => H2O + 7,8-Dihydroneopterin 3'-triphosphate | cytosol | 3.5.4.16 | NZ_CP043808_1_421067_421621 | -
rxn03167_c0: 2-Amino-4-hydroxy-6-(erythro-1,2,3-trihydroxypropyl) dihydropteridine triphosphate phosphohydrolase (alkaline optimum) | 3 H2O + 7,8-Dihydroneopterin 3'-triphosphate => 3 Phosphate + 2 H+ + Dihydroneopterin | cytosol | 3.1.3.1 | - | -
rxn02504_c0: 2-amino-4-hydroxy-6-(D-erythro-1,2,3-trihydroxypropyl)-7,8-dihydropteridine glycolaldehyde-lyase | Dihydroneopterin => Glycolaldehyde + 6-hydroxymethyl dihydropterin | cytosol | 4.1.2.25 | - | -
rxn02200_c0: 2-amino-4-hydroxy-6-hydroxymethyl-7,8-dihydropteridine:4-aminobenzoate 2-amino-4-hydroxydihydropteridine-6-methenyltransferase | ABEE + 6-hydroxymethyl dihydropterin => H2O + Dihydropteroate | cytosol | 2.5.1.15 | - | -
rxn01603_c0: 7,8-dihydropteroate:L-glutamate ligase (ADP-forming) | ATP + L-Glutamate + Dihydropteroate => Phosphate + H+ + ADP + Dihydrofolate | cytosol | 6.3.2.12 | - | -
rxn00684_c0: 5,6,7,8-Tetrahydrofolate:NAD+ oxidoreductase | NAD + Tetrahydrofolate <=> H+ + NADH + Dihydrofolate | cytosol | 1.5.1.3, 1.5.1.4 | - | -
rxn00686_c0: 5,6,7,8-Tetrahydrofolate:NADP+ oxidoreductase | NADP + Tetrahydrofolate <=> H+ + NADPH + Dihydrofolate | cytosol | 1.5.1.3, 1.5.1.4 | - | -
rxn01601_c0: Dihydrofolate:NAD+ oxidoreductase | NAD + Dihydrofolate <=> H+ + NADH + Folate | cytosol | 1.5.1.3, 1.5.1.4 | - | -
rxn01602_c0: Dihydrofolate:NADP+ oxidoreductase | H+ + NADPH + Folate => NADP + Dihydrofolate | cytosol | 1.5.1.3, 1.5.1.4 | - | -
rxn12649_c0: 5,6,7,8-tetrahydrofolate:NADP+ oxidoreductase | 2 H+ + 2 NADPH + Folate => 2 NADP + Tetrahydrofolate | cytosol | 1.5.1.3, 1.5.1.4 | - | -
rxn14120_c0: 5,6,7,8-Tetrahydrofolate:NAD+ oxidoreductase | 2 H+ + 2 NADH + Folate => 2 NAD + Tetrahydrofolate | cytosol | 1.5.1.3, 1.5.1.4 | - | -
rxn00302_c0: GTP 8,9-hydrolase | H2O + GTP => H+ + Formamidopyrimidine nucleoside triphosphate | cytosol | 3.5.4.16 | NZ_CP043808_1_421067_421621 | -
rxn00743_c0: Glycerone phosphate phosphohydrolase (alkaline optimum) | H2O + Glycerone-phosphate => Phosphate + Glycerone | cytosol | 3.1.3.2 | - | -
rxn01210_c0: 10-Formyltetrahydrofolate:L-glutamate ligase (ADP-forming) | ATP + L-Glutamate + 10-Formyltetrahydrofolate => Phosphate + H+ + ADP + 10-Formyl-THF-L-glutamate | cytosol | 6.3.2.12 | - | -
rxn01539_c0: thiamin monophosphate phosphohydrolase | H2O + Thiamine phosphate => Phosphate + Thiamin | cytosol | 3.1.3.2 | - | -
rxn02166_c0: 4-Nitrophenyl phosphate phosphohydrolase | H2O + 4-Nitrophenyl phosphate => Phosphate + PNP | cytosol | 3.1.3.2 | - | -
rxn02201_c0: 2-amino-4-hydroxy-6-hydroxymethyl-7,8-dihydropteridine-diphosphate:4-aminobenzoate 2-amino-4-hydroxydihydropteridine-6-methenyltransferase | ABEE + 2-Amino-4-hydroxy-6-hydroxymethyl-7-8-dihydropteridinediphosphate => PPi + H+ + Dihydropteroate | cytosol | 2.5.1.15 | - | -
rxn25123_c0: alkaline phosphatase | H2O + ethylphosphate => Phosphate + Ethanol | cytosol | 3.1.3.1 | - | -